28135.5 (emmamglass/Bacterial_Pathogens_GENRE_Database): Lysine biosynthesis
Organism: Segatella oris
9 reactions and 11 genes.
The model file names no subsystems; reactions are grouped by the subsystem or pathway that their identifiers have in BiGG, VMH, KEGG or MetaCyc, so a group may be only a fragment of its pathway.
Identifiers like poc:NCTC13071_02624 are KEGG genes, often of other species, which seem to stand in for this genome's matching genes.

- meso-2,6-Diaminopimelate + ATP + UDP-N-acetylmuramoyl-L-alanyl-D-glutamate => UDP-N-acetylmuramoyl-L-alanyl-D-gamma-glutamyl-meso-2-6-diaminopimelate + ADP + Phosphate + H+ in the cytosol. Udp-N-Acetylmuramoyl-L-Alanyl-D-Glutamate:(L)-Meso-2,6-Diaminoheptanedioate Gamma-Ligase (Adp-Forming) (EC 6.3.2.13), encoded by poc:NCTC13071_02624 or smur:BWP33_05770.
- Ala-Ala + ATP + UDP-N-acetylmuramoyl-L-alanyl-D-gamma-glutamyl-meso-2-6-diaminopimelate <=> UDP-N-acetylmuramoyl-L-alanyl-D-glutamyl-6-carboxy-L-lysyl-D-alanyl- D-alanine + ADP + Phosphate + H+ in the cytosol. UDP-N-acetylmuramoyl-L-alanyl-D-glutamyl-meso-2,6-diaminopimeloyl-D-alanyl-D-alanine synthetase (EC 6.3.2.10, 6.3.2.15), encoded by hmo:HM1_1592 or net:Neut_0908 or poc:NCTC13071_02556.
- H2O + NADP + meso-2,6-Diaminopimelate <=> L-2-Amino-6-oxopimelate + NADPH + NH3 + H+ in the cytosol. meso-2,6-diaminoheptanedioate:NADP+ oxidoreductase (deaminating) (EC 1.4.1.16), encoded by poc:NCTC13071_02708.
- H+ + meso-2,6-Diaminopimelate => CO2 + L-Lysine in the cytosol. DAP-decarboxylase (EC 4.1.1.20), encoded by poc:NCTC13071_01585.
- Saccharopine + H2O + NAD <=> NADH + 2-Oxoglutarate + L-Lysine + H+ in the cytosol. N6-(L-1,3-Dicarboxypropyl)-L-Lysine:Nad+ Oxidoreductase (L-Lysine-Forming) (EC 1.5.1.7), encoded by poc:NCTC13071_00912.
- LL-2,6-Diaminopimelate + 2-Oxoglutarate => H2O + L-Glutamate + H+ + tetrahydrodipicolinate in the cytosol. Ll-Dap Aminotransferase (EC 2.6.1.83), encoded by poc:NCTC13071_01270.
- tetrahydrodipicolinate + NAD <=> Dihydrodipicolinate + NADH + H+ in the cytosol. (S)-2,3,4,5-tetrahydropyridine-2,6-dicarboxylate:NAD(P)+ oxidoreductase (EC 1.3.1.26), encoded by poc:NCTC13071_00493.
- NADP + tetrahydrodipicolinate <=> NADPH + H+ + Dihydrodipicolinate in the cytosol. (S)-2,3,4,5-tetrahydropyridine-2,6-dicarboxylate:NAD(P)+ oxidoreductase (EC 1.3.1.26), encoded by poc:NCTC13071_00493.
- H2O + Acetyl-CoA + tetrahydrodipicolinate <=> L-2-Acetamido-6-oxopimelate + CoA in the cytosol. Acetyl-CoA:L-2,3,4,5-tetrahydrodipicolinate N2-acetyltransferase (EC 2.3.1.89), encoded by fsy:FsymDg_1057.